pentose phosphate pathway (non-oxidative branch) II in an organism or community that the file does not name
Subsystem of filtered-Reactions.tbl (DriesClose/Validation-PaRMMoSaHN), a genome-scale metabolic model of an organism or community that the file does not name. It holds 15 reactions and 4 genes.

reaction | equation | compartment | EC | gene rule | PMID
D-fructose-1,6-bisphosphate D-glyceraldehyde-3-phosphate-lyase (glycerone-phosphate-forming) | D-fructose-1,6-bisphosphate <-> Glycerone-phosphate + Glyceraldehyde3-phosphate | cytosol | 4.1.2.13, 4.1.2.7 | BCPNCO_04390 | -
Sedoheptulose 1,7-bisphosphate D-glyceraldehyde-3-phosphate-lyase | Sedoheptulose 1,7-bisphosphate <-> Glycerone-phosphate + D-Erythrose4-phosphate | cytosol | 4.1.2.13, 4.1.2.7 | BCPNCO_04390 | -
D-Fructose 1-phosphate D-glyceraldehyde-3-phosphate-lyase | D-fructose-1-phosphate <-> Glycerone-phosphate + D-Glyceraldehyde | cytosol | 4.1.2.13, 4.1.2.7 | BCPNCO_04390 | -
beta-D-fructose-1,6-bisphosphate D-glyceraldehyde-3-phosphate-lyase (glycerone-phosphate-forming) | 1,6-di-O-phosphonato-beta-D-fructofuranose <-> Glycerone-phosphate + Glyceraldehyde3-phosphate | cytosol | 4.1.2.13, 4.1.2.7 | BCPNCO_04390 | -
D-Fructose 6-phosphate:D-glyceraldehyde-3-phosphate glycolaldehyde transferase | D-fructose-6-phosphate + Glyceraldehyde3-phosphate <-> D-Xylulose5-phosphate + D-Erythrose4-phosphate | cytosol | 2.2.1.1 | BCPNCO_04985 or BCPNCO_07055 | -
D-Ribulose-5-phosphate 3-epimerase | D-Ribulose5-phosphate <-> D-Xylulose5-phosphate | cytosol | 5.1.3.1 | BCPNCO_08930 | -
Sedoheptulose-7-phosphate:D-glyceraldehyde-3-phosphate glycolaldehyde transferase | Glyceraldehyde3-phosphate + Sedoheptulose7-phosphate <-> ribose-5-phosphate + D-Xylulose5-phosphate | cytosol | 2.2.1.1 | BCPNCO_04985 or BCPNCO_07055 | -
sedoheptulose-7-phosphate:D-glyceraldehyde-3-phosphate glycolaldehydetransferase | ribose-5-phosphate + Aminofructose 6-phosphate <-> Sedoheptulose7-phosphate + Iminoerythrose 4-phosphate | cytosol | 2.2.1.1 | BCPNCO_04985 or BCPNCO_07055 | -
D-Sedoheptulose-7-phosphate:thiamin diphosphate glycolaldehydetransferase | TPP + Sedoheptulose7-phosphate <-> ribose-5-phosphate + 2-(1,2-Dihydroxyethyl)-TPP | cytosol | 2.2.1.1 | BCPNCO_04985 or BCPNCO_07055 | -
D-xylulose-5-phosphate:thiamin diphosphate glycolaldehydetransferase | TPP + D-Xylulose5-phosphate <-> Glyceraldehyde3-phosphate + 2-(1,2-Dihydroxyethyl)-TPP | cytosol | 2.2.1.1 | BCPNCO_04985 or BCPNCO_07055 | -
Sedoheptulose-7-phosphate:D-glyceraldehyde-3-phosphate glycolaldehyde transferase | Glyceraldehyde3-phosphate + Sedoheptulose7-phosphate <-> D-Xylulose5-phosphate + alpha-D-Ribose 5-phosphate | cytosol | 2.2.1.1 | BCPNCO_04985 or BCPNCO_07055 | -
beta-D-Fructose 6-phosphate:D-glyceraldehyde-3-phosphate glycolaldehyde transferase | Glyceraldehyde3-phosphate + 6-O-phosphonato-beta-D-fructofuranose <-> D-Xylulose5-phosphate + D-Erythrose4-phosphate | cytosol | 2.2.1.1 | BCPNCO_04985 or BCPNCO_07055 | -
sedoheptulose-7-phosphate:D-glyceraldehyde-3-phosphate glycolaldehydetransferase | Aminofructose 6-phosphate + alpha-D-Ribose 5-phosphate <-> Sedoheptulose7-phosphate + Iminoerythrose 4-phosphate | cytosol | 2.2.1.1 | BCPNCO_04985 or BCPNCO_07055 | -
D-Sedoheptulose-7-phosphate:thiamin diphosphate glycolaldehydetransferase | TPP + Sedoheptulose7-phosphate <-> 2-(1,2-Dihydroxyethyl)-TPP + alpha-D-Ribose 5-phosphate | cytosol | 2.2.1.1 | BCPNCO_04985 or BCPNCO_07055 | -
Ribulose Phosphate 3 Epimerase | L-ribulose-5-phosphate <-> L-Xylulose 5-phosphate | cytosol | 5.1.3.1 | BCPNCO_08930 | -